# Microbial metabolism in diverse environments - Citrobacter enshiensis (part 1 of 2)
KEGG pathway cens01120
Organism: Citrobacter enshiensis (Prokaryotes > Bacteria > Enterobacteria > Citrobacter)
Projected from a reference pathway through KEGG orthologs, so not all of it need apply to this organism.
Class: Pathway map

Pentose phosphate pathway (Pentose phosphate cycle) (module M00004, complete in this genome)
1. beta-D-Glucose 6-phosphate <=> D-Glucono-1,5-lactone 6-phosphate. beta-D-Glucose 6-phosphate + NADP+ <=> D-Glucono-1,5-lactone 6-phosphate + NADPH + H+ (R02736, EC 1.1.1.363, 1.1.1.49). Catalysed by glucose-6-phosphate 1-dehydrogenase: zwf (P2W74_14045). Alternatively: beta-D-Glucose 6-phosphate + NAD+ <=> D-Glucono-1,5-lactone 6-phosphate + NADH + H+ (R10907, EC 1.1.1.363). Catalysed by glucose-6-phosphate 1-dehydrogenase: zwf.
2. D-Glucono-1,5-lactone 6-phosphate <=> 6-Phospho-D-gluconate. D-Glucono-1,5-lactone 6-phosphate + H2O <=> 6-Phospho-D-gluconate (R02035, EC 3.1.1.31). Catalysed by 6-phosphogluconolactonase: pgl (P2W74_15730).
3. 6-Phospho-D-gluconate <=> D-Ribulose 5-phosphate. 6-Phospho-D-gluconate + NADP+ <=> D-Ribulose 5-phosphate + CO2 + NADPH + H+ (R01528, EC 1.1.1.44). Catalysed by 6-phosphogluconate dehydrogenase: gndA (P2W74_08540). Alternatively: 6-Phospho-D-gluconate + NAD+ <=> D-Ribulose 5-phosphate + CO2 + NADH + H+ (R10221, EC 1.1.1.343). Catalysed by 6-phosphogluconate dehydrogenase: gndA.
4. D-Ribulose 5-phosphate <=> D-Xylulose 5-phosphate (R01529, EC 5.1.3.1). Catalysed by ribulose-phosphate 3-epimerase: rpe (P2W74_01545).
5. From the product of step 3: D-Ribulose 5-phosphate <=> D-Ribose 5-phosphate. D-Ribose 5-phosphate <=> D-Ribulose 5-phosphate (R01056, EC 5.3.1.6). Catalysed by ribose 5-phosphate isomerase A: rpiA (P2W74_03870).
6. D-Ribose 5-phosphate + D-Xylulose 5-phosphate <=> Sedoheptulose 7-phosphate + D-Glyceraldehyde 3-phosphate. Sedoheptulose 7-phosphate + D-Glyceraldehyde 3-phosphate <=> D-Ribose 5-phosphate + D-Xylulose 5-phosphate (R01641, EC 2.2.1.1). Catalysed by transketolase: tkt (P2W74_03780), tkt (P2W74_06635).
7. Sedoheptulose 7-phosphate + D-Glyceraldehyde 3-phosphate <=> D-Erythrose 4-phosphate + D-Fructose 6-phosphate (R08575, EC 2.2.1.2). Catalysed by transaldolase: tal (P2W74_06640), tal (P2W74_19460).
8. D-Erythrose 4-phosphate + D-Xylulose 5-phosphate <=> D-Fructose 6-phosphate + D-Glyceraldehyde 3-phosphate. D-Fructose 6-phosphate + D-Glyceraldehyde 3-phosphate <=> D-Erythrose 4-phosphate + D-Xylulose 5-phosphate (R01067, EC 2.2.1.1). Catalysed by transketolase: tkt.
9. D-Fructose 6-phosphate <=> alpha-D-Glucose 6-phosphate. alpha-D-Glucose 6-phosphate <=> D-Fructose 6-phosphate (R13199, EC 5.3.1.9). Catalysed by glucose-6-phosphate isomerase: pgi (P2W74_21620).
10. alpha-D-Glucose 6-phosphate <=> beta-D-Glucose 6-phosphate (R02739, EC 5.1.3.15, 5.3.1.9). Catalysed by glucose-6-phosphate 1-epimerase: P2W74_13450; glucose-6-phosphate isomerase: pgi.

Phenylacetate degradation, phenylaxetate => acetyl-CoA/succinyl-CoA (module M00878, complete in this genome)
1. Phenylacetic acid <=> Phenylacetyl-CoA. ATP + Phenylacetic acid + CoA <=> AMP + Diphosphate + Phenylacetyl-CoA (R02539, EC 6.2.1.30). Catalysed by phenylacetate-CoA ligase: paaF (P2W74_11665).
2. Phenylacetyl-CoA <=> 2-(1,2-Epoxy-1,2-dihydrophenyl)acetyl-CoA. Phenylacetyl-CoA + Oxygen + NADPH + H+ <=> 2-(1,2-Epoxy-1,2-dihydrophenyl)acetyl-CoA + H2O + NADP+ (R09838, EC 1.14.13.149). Catalysed by ring-1,2-phenylacetyl-CoA epoxidase subunit PaaA: paaA (P2W74_11615); ring-1,2-phenylacetyl-CoA epoxidase subunit PaaB: paaB (P2W74_11620); ring-1,2-phenylacetyl-CoA epoxidase subunit PaaC: paaC (P2W74_11625); ring-1,2-phenylacetyl-CoA epoxidase subunit PaaD: paaJ (P2W74_11630); ring-1,2-phenylacetyl-CoA epoxidase subunit PaaE: paaK (P2W74_11635).
3. 2-(1,2-Epoxy-1,2-dihydrophenyl)acetyl-CoA <=> 2-Oxepin-2(3H)-ylideneacetyl-CoA (R09837, EC 5.3.3.18). Catalysed by 2-(1,2-epoxy-1,2-dihydrophenyl)acetyl-CoA isomerase: paaG (P2W74_11645).
4. 2-Oxepin-2(3H)-ylideneacetyl-CoA <=> 3-Oxo-5,6-dehydrosuberyl-CoA semialdehyde. 2-Oxepin-2(3H)-ylideneacetyl-CoA + H2O <=> 3-Oxo-5,6-dehydrosuberyl-CoA semialdehyde (R09836, EC 3.3.2.12). Catalysed by oxepin-CoA hydrolase / 3-oxo-5,6-dehydrosuberyl-CoA semialdehyde dehydrogenase: paaZ (P2W74_11610).
5. 3-Oxo-5,6-dehydrosuberyl-CoA semialdehyde <=> 3-Oxo-5,6-dehydrosuberyl-CoA. 3-Oxo-5,6-dehydrosuberyl-CoA semialdehyde + NADP+ + H2O <=> 3-Oxo-5,6-dehydrosuberyl-CoA + NADPH + H+ (R09820, EC 1.2.1.91). Catalysed by oxepin-CoA hydrolase / 3-oxo-5,6-dehydrosuberyl-CoA semialdehyde dehydrogenase: paaZ.
6. 3-Oxo-5,6-dehydrosuberyl-CoA <=> 5-Carboxy-2-pentenoyl-CoA. 3-Oxo-5,6-dehydrosuberyl-CoA + CoA <=> 5-Carboxy-2-pentenoyl-CoA + Acetyl-CoA (R09839, EC 2.3.1.223). Catalysed by 3-oxo-5,6-didehydrosuberyl-CoA/3-oxoadipyl-CoA thiolase: pcaF (P2W74_11660); 2-(1,2-epoxy-1,2-dihydrophenyl)acetyl-CoA isomerase: paaG.
7. 5-Carboxy-2-pentenoyl-CoA <=> (3S)-3-Hydroxyadipyl-CoA. 5-Carboxy-2-pentenoyl-CoA + H2O <=> (3S)-3-Hydroxyadipyl-CoA (R06942, EC 4.2.1.17). Catalysed by enoyl-CoA hydratase: P2W74_11640; 3-hydroxyacyl-CoA dehydrogenase / enoyl-CoA hydratase / 3-hydroxybutyryl-CoA epimerase: fadJ (P2W74_07140); 3-hydroxyacyl-CoA dehydrogenase / enoyl-CoA hydratase / 3-hydroxybutyryl-CoA epimerase / enoyl-CoA isomerase: fadB (P2W74_22765).
8. (3S)-3-Hydroxyadipyl-CoA <=> 3-Oxoadipyl-CoA. (3S)-3-Hydroxyadipyl-CoA + NAD+ <=> 3-Oxoadipyl-CoA + NADH + H+ (R06941, EC 1.1.1.157, 1.1.1.35). Catalysed by 3-hydroxybutyryl-CoA dehydrogenase: paaC (P2W74_11650), P2W74_12105; 3-hydroxyacyl-CoA dehydrogenase / enoyl-CoA hydratase / 3-hydroxybutyryl-CoA epimerase: fadJ; 3-hydroxyacyl-CoA dehydrogenase / enoyl-CoA hydratase / 3-hydroxybutyryl-CoA epimerase / enoyl-CoA isomerase: fadB.
9. 3-Oxoadipyl-CoA <=> Succinyl-CoA. Succinyl-CoA + Acetyl-CoA <=> CoA + 3-Oxoadipyl-CoA (R00829, EC 2.3.1.16, 2.3.1.174). Catalysed by acetyl-CoA acyltransferase: fadI (P2W74_07135), fadA (P2W74_22770); 3-oxo-5,6-didehydrosuberyl-CoA/3-oxoadipyl-CoA thiolase: pcaF.

Methylcitrate cycle (module M00982, complete in this genome)
1. Oxaloacetate + Propanoyl-CoA <=> 2-Methylcitrate. 2-Methylcitrate + CoA <=> Propanoyl-CoA + Oxaloacetate + H2O (R00931, EC 2.3.3.5). Catalysed by 2-methylcitrate synthase: prpC (P2W74_17865).
2. 2-Methylcitrate <=> 2-Methyl-trans-aconitate. Reaction R11263. No gene is listed for this step.
3. 2-Methyl-trans-aconitate <=> (Z)-But-2-ene-1,2,3-tricarboxylate. Reaction R11264. No gene is listed for this step.
  Alternative to steps 2-3: 2-Methylcitrate <=> (Z)-But-2-ene-1,2,3-tricarboxylate. 2-Methylcitrate <=> (Z)-But-2-ene-1,2,3-tricarboxylate + H2O (R04424, EC 4.2.1.79). Catalysed by 2-methylcitrate dehydratase: P2W74_17860.
4. (Z)-But-2-ene-1,2,3-tricarboxylate <=> (2S,3R)-3-Hydroxybutane-1,2,3-tricarboxylate. (2S,3R)-3-Hydroxybutane-1,2,3-tricarboxylate <=> (Z)-But-2-ene-1,2,3-tricarboxylate + H2O (R04425, EC 4.2.1.99). Catalysed by aconitate hydratase 2 / 2-methylisocitrate dehydratase: acnB (P2W74_18940); aconitate hydratase A / 2-methylisocitrate dehydratase: acnA (P2W74_11135).
5. (2S,3R)-3-Hydroxybutane-1,2,3-tricarboxylate <=> Succinate. (2S,3R)-3-Hydroxybutane-1,2,3-tricarboxylate <=> Pyruvate + Succinate (R00409, EC 4.1.3.30). Catalysed by isocitrate/methylisocitrate lyase: aceA (P2W74_21670); methylisocitrate lyase: prpB (P2W74_17870).
6. Succinate <=> Fumarate. Quinone + Succinate <=> Hydroquinone + Fumarate (R02164, EC 1.3.5.1). Catalysed by succinate dehydrogenase flavoprotein subunit: sdhA (P2W74_15995); succinate dehydrogenase iron-sulfur subunit: sdhB (P2W74_15990); succinate dehydrogenase cytochrome b subunit: sdhC (P2W74_16005); succinate dehydrogenase membrane anchor subunit: sdhD (P2W74_16000); succinate dehydrogenase subunit D: frdD (P2W74_20815).
7. Fumarate <=> (S)-Malate. (S)-Malate <=> Fumarate + H2O (R01082, EC 4.2.1.2). Catalysed by fumarate hydratase D: fumD (P2W74_12965); fumarate hydratase, class I: fumB (P2W74_12565), P2W74_15945, fumA (P2W74_21085); fumarate hydratase, class II: fumC (P2W74_12560).
8. (S)-Malate <=> Oxaloacetate. (S)-Malate + NAD+ <=> Oxaloacetate + NADH + H+ (R00342, EC 1.1.1.37). Catalysed by malate dehydrogenase: mdh (P2W74_02225). Alternatively: (S)-Malate + Quinone <=> Oxaloacetate + Hydroquinone (R00361, EC 1.1.5.4). Catalysed by malate dehydrogenase (quinone): mqo (P2W74_07705).

Galacturonate degradation, bacteria, galacturonate => pyruvate + glyceraldehyde-3P (module M00631, complete in this genome)
1. D-Galacturonate <=> D-Tagaturonate (R01983, EC 5.3.1.12). Catalysed by glucuronate isomerase: uxaC (P2W74_02870), uxaC (P2W74_12375).
2. D-Tagaturonate <=> D-Altronate. D-Altronate + NAD+ <=> D-Tagaturonate + NADH + H+ (R02555, EC 1.1.1.58). Catalysed by tagaturonate reductase: P2W74_12240.
3. D-Altronate <=> 2-Dehydro-3-deoxy-D-gluconate. D-Altronate <=> 2-Dehydro-3-deoxy-D-gluconate + H2O (R01540, EC 4.2.1.7). Catalysed by altronate hydrolase: P2W74_02875.
4. 2-Dehydro-3-deoxy-D-gluconate <=> 2-Dehydro-3-deoxy-6-phospho-D-gluconate. ATP + 2-Dehydro-3-deoxy-D-gluconate <=> ADP + 2-Dehydro-3-deoxy-6-phospho-D-gluconate (R01541, EC 2.7.1.45). Catalysed by 2-dehydro-3-deoxygluconokinase: P2W74_00905.
5. 2-Dehydro-3-deoxy-6-phospho-D-gluconate <=> Pyruvate + D-Glyceraldehyde 3-phosphate. 2-Dehydro-3-deoxy-6-phospho-D-gluconate <=> D-Glyceraldehyde 3-phosphate + Pyruvate (R05605, EC 4.1.2.14). Catalysed by 2-dehydro-3-deoxyphosphogluconate aldolase / (4S)-4-hydroxy-2-oxoglutarate aldolase: kdgA (P2W74_14035).

Assimilatory sulfate reduction, sulfate => H2S (module M00176, complete in this genome)
1. Sulfate <=> Adenylyl sulfate. ATP + Sulfate <=> Diphosphate + Adenylyl sulfate (R00529, EC 2.7.7.4). Catalysed by sulfate adenylyltransferase subunit 1: cysN (P2W74_04695); sulfate adenylyltransferase subunit 2: cysD (P2W74_04690).
2. Adenylyl sulfate <=> 3'-Phosphoadenylyl sulfate. ATP + Adenylyl sulfate <=> ADP + 3'-Phosphoadenylyl sulfate (R00509, EC 2.7.1.25). Catalysed by adenylylsulfate kinase: cysC (P2W74_04700).
3. 3'-Phosphoadenylyl sulfate <=> Sulfite. Thioredoxin + 3'-Phosphoadenylyl sulfate <=> Thioredoxin disulfide + Sulfite + Adenosine 3',5'-bisphosphate (R02021, EC 1.8.4.8). Catalysed by phosphoadenosine phosphosulfate reductase: cysH (P2W74_04680).
4. Sulfite <=> Hydrogen sulfide. Hydrogen sulfide + 3 NADP+ + 3 H2O <=> Sulfite + 3 NADPH + 3 H+ (R00858, EC 1.8.1.2). Catalysed by sulfite reductase (NADPH) flavoprotein alpha-component: cysJ (P2W74_04670); sulfite reductase (NADPH) hemoprotein beta-component: cysI (P2W74_04675).

Dissimilatory nitrate reduction, nitrate => ammonia (module M00530, complete in this genome)
1. Nitrate => Nitrite. Nitrite + Acceptor + H2O <=> Nitrate + Reduced acceptor (R00798, EC 1.7.99.-). Catalysed by nitrate reductase / nitrite oxidoreductase, alpha subunit: P2W74_10560, P2W74_12005; nitrate reductase / nitrite oxidoreductase, beta subunit: narH (P2W74_10565), narH (P2W74_12000); nitrate reductase gamma subunit: narI (P2W74_10575), narI (P2W74_11990); nitrate reductase (cytochrome): napA (P2W74_07725); nitrate reductase (cytochrome), electron transfer subunit: napB (P2W74_07740). Alternatively: Nitrate + Hydroquinone <=> Nitrite + Quinone + H2O (R09497, EC 1.7.5.1). Catalysed by nitrate reductase / nitrite oxidoreductase, alpha subunit: P2W74_10560, P2W74_12005; nitrate reductase / nitrite oxidoreductase, beta subunit: narH; nitrate reductase gamma subunit: narI. Alternatively: 2 Ferrocytochrome + Nitrate <=> 2 Ferricytochrome + Nitrite + H2O (R03071, EC 1.9.6.1). Catalysed by nitrate reductase (cytochrome): napA.
2. Nitrite <=> Ammonia. Ammonia + 3 NAD+ + 2 H2O <=> Nitrite + 3 NADH + 3 H+ (R00787, EC 1.7.1.15). Catalysed by nitrite reductase (NADH) large subunit: nirB (P2W74_01615); nitrite reductase (NADH) small subunit: nirD (P2W74_01610). Alternatively: Ammonia + 2 H2O + 6 Ferricytochrome c <=> Nitrite + 6 Ferrocytochrome c + 6 H+ (R05712, EC 1.7.2.2). Catalysed by nitrite reductase (cytochrome c-552): nrfA (P2W74_21325).

Phosphate acetyltransferase-acetate kinase pathway, acetyl-CoA => acetate (module M00579, complete in this genome)
1. Acetyl-CoA <=> Acetyl phosphate. Acetyl-CoA + Orthophosphate <=> CoA + Acetyl phosphate (R00230, EC 2.3.1.8). Catalysed by phosphate acetyltransferase: pta (P2W74_07330).
2. Acetyl phosphate <=> Acetate. ATP + Acetate <=> ADP + Acetyl phosphate (R00315, EC 2.7.2.1). Catalysed by acetate kinase: ackA (P2W74_07335).

Reductive pentose phosphate cycle (Calvin cycle) (module M00165, partly present)
1. CO2 + D-Ribulose 1,5-bisphosphate <=> 3-Phospho-D-glycerate. Reaction R00024. No gene is listed for this step.
2. 3-Phospho-D-glycerate <=> 3-Phospho-D-glyceroyl phosphate. ATP + 3-Phospho-D-glycerate <=> ADP + 3-Phospho-D-glyceroyl phosphate (R01512, EC 2.7.2.3). Catalysed by phosphoglycerate kinase: pgk (P2W74_03815).
3. 3-Phospho-D-glyceroyl phosphate <=> D-Glyceraldehyde 3-phosphate. D-Glyceraldehyde 3-phosphate + Orthophosphate + NAD+ <=> 3-Phospho-D-glyceroyl phosphate + NADH + H+ (R01061, EC 1.2.1.12). Catalysed by glyceraldehyde 3-phosphate dehydrogenase (phosphorylating): gap (P2W74_11725), gapA (P2W74_13445).
4. D-Glyceraldehyde 3-phosphate <=> Glycerone phosphate (R01015, EC 5.3.1.1). Catalysed by triosephosphate isomerase (TIM): tpiA (P2W74_22175).
5. D-Glyceraldehyde 3-phosphate + Glycerone phosphate <=> D-Fructose 1,6-bisphosphate. D-Fructose 1,6-bisphosphate <=> Glycerone phosphate + D-Glyceraldehyde 3-phosphate (R01068, EC 4.1.2.13). Catalysed by fructose-bisphosphate aldolase, class II: fbaA (P2W74_03820), P2W74_21270, P2W74_22500; fructose-bisphosphate aldolase, class I: fbaB (P2W74_08185).
6. D-Fructose 1,6-bisphosphate <=> D-Fructose 6-phosphate. D-Fructose 1,6-bisphosphate + H2O <=> D-Fructose 6-phosphate + Orthophosphate (R00762, EC 3.1.3.11). Catalysed by fructose-1,6-bisphosphatase II: glpX (P2W74_22155); fructose-1,6-bisphosphatase I: fbp (P2W74_20460).
7. D-Fructose 6-phosphate + D-Glyceraldehyde 3-phosphate <=> D-Erythrose 4-phosphate + D-Xylulose 5-phosphate. Reaction R01067 (tkt), as in step 8 of module M00004.
8. D-Erythrose 4-phosphate + Glycerone phosphate <=> Sedoheptulose 1,7-bisphosphate. Sedoheptulose 1,7-bisphosphate <=> Glycerone phosphate + D-Erythrose 4-phosphate (R01829, EC 4.1.2.13). Catalysed by fructose-bisphosphate aldolase, class II: fbaA, P2W74_21270, P2W74_22500; fructose-bisphosphate aldolase, class I: fbaB.
9. From the product of step 7: D-Erythrose 4-phosphate + D-Fructose 6-phosphate <=> Sedoheptulose 7-phosphate + D-Glyceraldehyde 3-phosphate. Reaction R08575 (tal), as in step 7 of module M00004.
10. From the product of step 8: Sedoheptulose 1,7-bisphosphate <=> Sedoheptulose 7-phosphate. Reaction R01845. No gene is listed for this step.
11. Sedoheptulose 7-phosphate + D-Glyceraldehyde 3-phosphate <=> D-Ribose 5-phosphate + D-Xylulose 5-phosphate. Reaction R01641 (tkt), as in step 6 of module M00004.
12. D-Ribose 5-phosphate <=> D-Ribulose 5-phosphate. Reaction R01056 (rpiA), as in step 5 of module M00004.
13. From the product of step 11: D-Xylulose 5-phosphate <=> D-Ribulose 5-phosphate. Reaction R01529 (rpe), as in step 4 of module M00004.
14. D-Ribulose 5-phosphate <=> D-Ribulose 1,5-bisphosphate. ATP + D-Ribulose 5-phosphate <=> ADP + D-Ribulose 1,5-bisphosphate (R01523, EC 2.7.1.19). Catalysed by phosphoribulokinase: P2W74_01665.

Reductive citrate cycle (Arnon-Buchanan cycle) (module M00173, partly present)
1. Acetyl-CoA <=> Pyruvate. 2 Reduced ferredoxin + Acetyl-CoA + CO2 + 2 H+ <=> 2 Oxidized ferredoxin + Pyruvate + CoA (R01196, EC 1.2.7.1). Catalysed by pyruvate-ferredoxin/flavodoxin oxidoreductase: nifJ (P2W74_11500). Alternatively: Pyruvate + CoA + Oxidized flavodoxin <=> Acetyl-CoA + CO2 + Reduced flavodoxin (R10866, EC 1.2.8.1). Catalysed by pyruvate-ferredoxin/flavodoxin oxidoreductase: nifJ.
2. Pyruvate <=> Phosphoenolpyruvate. ATP + Pyruvate + H2O <=> AMP + Phosphoenolpyruvate + Orthophosphate (R00199, EC 2.7.9.2). Catalysed by pyruvate, water dikinase: ppsA (P2W74_13095).
3. Phosphoenolpyruvate <=> Oxaloacetate. Orthophosphate + Oxaloacetate <=> H2O + Phosphoenolpyruvate + CO2 (R00345, EC 4.1.1.31). Catalysed by phosphoenolpyruvate carboxylase: ppc (P2W74_21985).
4. Oxaloacetate <=> (S)-Malate. Reaction R00342 (mdh), as in step 8 of module M00982.
5. (S)-Malate <=> Fumarate. Reaction R01082 (fumD, fumB, P2W74_15945, fumA, fumC), as in step 7 of module M00982.
6. Fumarate <=> Succinate. Reaction R02164 (sdhA, sdhB, sdhC, sdhD, frdD), as in step 6 of module M00982.
7. Succinate <=> Succinyl-CoA. ATP + Succinate + CoA <=> ADP + Orthophosphate + Succinyl-CoA (R00405, EC 6.2.1.5). Catalysed by succinyl-CoA synthetase alpha subunit: sucD (P2W74_15970), sucD (P2W74_21450); succinyl-CoA synthetase beta subunit: sucC (P2W74_15975), sucC (P2W74_21455).
8. Succinyl-CoA <=> 2-Oxoglutarate. Reaction R01197. No gene is listed for this step.
9. 2-Oxoglutarate <=> Isocitrate. Reaction R00267. No gene is listed for this step.
10. Isocitrate <=> cis-Aconitate. Isocitrate <=> cis-Aconitate + H2O (R01900, EC 4.2.1.3). Catalysed by aconitate hydratase: acnA; aconitate hydratase 2 / 2-methylisocitrate dehydratase: acnB.
11. cis-Aconitate <=> Citrate. Citrate <=> cis-Aconitate + H2O (R01325, EC 4.2.1.3). Catalysed by aconitate hydratase: acnA; aconitate hydratase 2 / 2-methylisocitrate dehydratase: acnB.
12. Citrate <=> (3S)-Citryl-CoA. Reaction R01322. No gene is listed for this step.
13. (3S)-Citryl-CoA <=> Oxaloacetate + Acetyl-CoA. Reaction R00354. No gene is listed for this step.

Lysine degradation, bacteria, L-lysine => glutarate => succinate/acetyl-CoA (module M00957, partly present)
1. L-Lysine <=> 5-Aminopentanamide. Reaction R00449. No gene is listed for this step.
2. 5-Aminopentanamide <=> 5-Aminopentanoate. Reaction R02273. No gene is listed for this step.
3. 5-Aminopentanoate <=> 5-Oxopentanoate. 5-Aminopentanoate + 2-Oxoglutarate <=> 5-Oxopentanoate + L-Glutamate (R02274, EC 2.6.1.48). Catalysed by 4-aminobutyrate aminotransferase / (S)-3-amino-2-methylpropionate transaminase / 5-aminovalerate transaminase: gabT (P2W74_05290).
4. 5-Oxopentanoate <=> Glutarate. 5-Oxopentanoate + NAD+ + H2O <=> Glutarate + NADH + H+ (R02401, EC 1.2.1.20). Catalysed by succinate-semialdehyde dehydrogenase / glutarate-semialdehyde dehydrogenase: gabD (P2W74_05295), P2W74_13730.
5. Glutarate + 2-Oxoglutarate <=> (S)-2-Hydroxyglutarate + Succinate. Glutarate + 2-Oxoglutarate + Oxygen <=> (S)-2-Hydroxyglutarate + Succinate + CO2 (R12216, EC 1.14.11.64). Catalysed by glutarate dioxygenase: glaH (P2W74_05305).
6. (S)-2-Hydroxyglutarate <=> 2-Oxoglutarate. (S)-2-Hydroxyglutarate + Quinone <=> 2-Oxoglutarate + Hydroquinone (R12217, EC 1.1.5.13). Catalysed by (S)-2-hydroxyglutarate dehydrogenase: lhgO (P2W74_05300).
7. From the product of step 4: Glutarate <=> Glutaryl-CoA. Reaction R13035. No gene is listed for this step.
8. Glutaryl-CoA <=> Crotonoyl-CoA. Reaction R02488. No gene is listed for this step.
9. Crotonoyl-CoA <=> (S)-3-Hydroxybutanoyl-CoA. (S)-3-Hydroxybutanoyl-CoA <=> Crotonoyl-CoA + H2O (R03026, EC 4.2.1.17). Catalysed by enoyl-CoA hydratase: P2W74_11640; 3-hydroxyacyl-CoA dehydrogenase / enoyl-CoA hydratase / 3-hydroxybutyryl-CoA epimerase: fadJ; 3-hydroxyacyl-CoA dehydrogenase / enoyl-CoA hydratase / 3-hydroxybutyryl-CoA epimerase / enoyl-CoA isomerase: fadB.
10. (S)-3-Hydroxybutanoyl-CoA <=> Acetoacetyl-CoA. (S)-3-Hydroxybutanoyl-CoA + NAD+ <=> Acetoacetyl-CoA + NADH + H+ (R01975, EC 1.1.1.35). Catalysed by 3-hydroxyacyl-CoA dehydrogenase / enoyl-CoA hydratase / 3-hydroxybutyryl-CoA epimerase: fadJ; 3-hydroxyacyl-CoA dehydrogenase / enoyl-CoA hydratase / 3-hydroxybutyryl-CoA epimerase / enoyl-CoA isomerase: fadB.
11. Acetoacetyl-CoA <=> Acetyl-CoA. 2 Acetyl-CoA <=> CoA + Acetoacetyl-CoA (R00238, EC 2.3.1.16, 2.3.1.9). Catalysed by acetyl-CoA C-acetyltransferase: P2W74_04305, P2W74_07630, P2W74_12110; acetyl-CoA acyltransferase: fadI, fadA.

Lysine degradation, bacteria, L-lysine => succinate (module M00956, partly present)
1. L-Lysine <=> Cadaverine. Reaction R00462. No gene is listed for this step.
2. Cadaverine <=> 5-Aminopentanal. Cadaverine + 2-Oxoglutarate <=> 5-Aminopentanal + L-Glutamate (R12214, EC 2.6.1.82). Catalysed by putrescine aminotransferase: ygjG (P2W74_02940).
3. 5-Aminopentanal <=> 5-Aminopentanoate. 5-Aminopentanal + NAD+ + H2O <=> 5-Aminopentanoate + NADH + H+ (R12215, EC 1.2.1.19). Catalysed by aminobutyraldehyde dehydrogenase: patD (P2W74_11880), patD (P2W74_18235).
4. 5-Aminopentanoate <=> 5-Oxopentanoate. Reaction R02274 (gabT), as in step 3 of module M00957.
5. 5-Oxopentanoate <=> Glutarate. Reaction R02401 (gabD, P2W74_13730), as in step 4 of module M00957.
6. Glutarate + 2-Oxoglutarate <=> (S)-2-Hydroxyglutarate + Succinate. Reaction R12216 (glaH), as in step 5 of module M00957.
7. (S)-2-Hydroxyglutarate <=> 2-Oxoglutarate. Reaction R12217 (lhgO), as in step 6 of module M00957.

Further reactions
  Acetyl-CoA <=> Malonyl-CoA. ATP + Acetyl-CoA + HCO3- <=> ADP + Orthophosphate + Malonyl-CoA (R00742, EC 6.4.1.2). Catalysed by acetyl-CoA carboxylase, biotin carboxylase subunit: accC (P2W74_02120); acetyl-CoA carboxylase carboxyl transferase subunit beta: accD (P2W74_07225); acetyl-CoA carboxylase biotin carboxyl carrier protein: accB (P2W74_02125).
  3-Hydroxypropionyl-CoA <=> Propenoyl-CoA. 3-Hydroxypropionyl-CoA <=> Propenoyl-CoA + H2O (R03045, EC 4.2.1.17). Catalysed by enoyl-CoA hydratase: P2W74_11640; 3-hydroxyacyl-CoA dehydrogenase / enoyl-CoA hydratase / 3-hydroxybutyryl-CoA epimerase: fadJ; 3-hydroxyacyl-CoA dehydrogenase / enoyl-CoA hydratase / 3-hydroxybutyryl-CoA epimerase / enoyl-CoA isomerase: fadB.
  Propenoyl-CoA <=> Propanoyl-CoA. Propanoyl-CoA + NADP+ <=> Propenoyl-CoA + NADPH + H+ (R00919, EC 1.3.1.-). Catalysed by acrylyl-CoA reductase (NADPH): P2W74_02140.
  (R)-Methylmalonyl-CoA <=> Succinyl-CoA (R00833, EC 5.4.99.2). Catalysed by methylmalonyl-CoA mutase: scpA (P2W74_03860).
  2-Hydroxymuconate <=> gamma-Oxalocrotonate (R03966, EC 5.3.2.6). Catalysed by 4-oxalocrotonate tautomerase: pptA (P2W74_11965).
  Acetaldehyde <=> Acetyl-CoA. Acetaldehyde + CoA + NAD+ <=> Acetyl-CoA + NADH + H+ (R00228, EC 1.2.1.10). Catalysed by aldehyde dehydrogenase: P2W74_06685; acetaldehyde dehydrogenase / alcohol dehydrogenase: adhE (P2W74_10640).
  2-Hydroxy-5-methyl-cis,cis-muconate <=> 2-Oxo-5-methyl-cis-muconate (R05389, EC 5.3.2.6). Catalysed by 4-oxalocrotonate tautomerase: pptA.
  Oxaloacetate + Acetyl-CoA <=> Citrate. Citrate + CoA <=> Acetyl-CoA + H2O + Oxaloacetate (R00351, EC 2.3.3.1, 2.3.3.5). Catalysed by citrate synthase: P2W74_16010; 2-methylcitrate synthase: prpC.
  2-Oxoglutarate <=> L-Glutamate. L-Glutamate + NADP+ + H2O <=> 2-Oxoglutarate + Ammonia + NADPH + H+ (R00248, EC 1.4.1.13, 1.4.1.4). Catalysed by glutamate dehydrogenase (NADP+): gdhA (P2W74_13375); glutamate synthase (NADPH) large chain: gltB (P2W74_02310); glutamate synthase (NADPH) small chain: gltD (P2W74_02305).
  L-Glutamate <=> L-threo-3-Methylaspartate. L-threo-3-Methylaspartate <=> L-Glutamate (R00262, EC 5.4.99.1). Catalysed by methylaspartate mutase sigma subunit: glmS (P2W74_15905); methylaspartate mutase epsilon subunit: P2W74_15915.
  L-threo-3-Methylaspartate <=> Mesaconate. L-threo-3-Methylaspartate <=> Mesaconate + Ammonia (R03696, EC 4.3.1.2). Catalysed by methylaspartate ammonia-lyase: P2W74_15920.
  L-Lysine <=> D-Lysine (R00460, EC 5.1.1.10). Catalysed by amino-acid racemase: P2W74_04320.
  2-Oxoadipate <=> (R)-2-Hydroxyglutarate. 2-Oxoadipate + Oxygen <=> (R)-2-Hydroxyglutarate + CO2 (R13011, EC 1.13.11.93). Catalysed by 2-oxoadipate dioxygenase/decarboxylase: P2W74_11765.
  (R)-2-Hydroxyglutarate <=> 2-Oxoglutarate (R13036, EC 1.1.-.-). Catalysed by (R)-2-hydroxyglutarate dehydrogenase: P2W74_13075.
  Glycine <=> L-Serine. 5,10-Methylenetetrahydrofolate + Glycine + H2O <=> Tetrahydrofolate + L-Serine (R00945, EC 2.1.2.1). Catalysed by glycine hydroxymethyltransferase: P2W74_06125.
  Hydroxypyruvate <=> D-Glycerate. D-Glycerate + NAD+ <=> Hydroxypyruvate + NADH + H+ (R01388, EC 1.1.1.81). Catalysed by glyoxylate/hydroxypyruvate/2-ketogluconate reductase: ghrB (P2W74_00750); glyoxylate/hydroxypyruvate reductase: ghrA (P2W74_14390).
  D-Glycerate <=> 2-Phospho-D-glycerate. D-Glycerate + ATP <=> 2-Phospho-D-glycerate + ADP (R08572, EC 2.7.1.165). Catalysed by glycerate 2-kinase: P2W74_04605.
  2-Phospho-D-glycerate <=> Phosphoenolpyruvate. 2-Phospho-D-glycerate <=> Phosphoenolpyruvate + H2O (R00658, EC 4.2.1.11). Catalysed by enolase 1/2/3: eno (P2W74_04635).
  Acetate <=> Acetyl-CoA. ATP + Acetate + CoA <=> AMP + Diphosphate + Acetyl-CoA (R00235, EC 6.2.1.1). Catalysed by acetyl-CoA synthetase: acs (P2W74_21330).
  CO2 <=> Formate. CO2 + Hydrogen <=> Formate (R12754, EC 1.17.98.5). Catalysed by formate dehydrogenase (hydrogenase) / hydrogen-dependent carbon dioxide reductase: fdhF (P2W74_13540), fdhF (P2W74_21285).
  10-Formyltetrahydrofolate <=> 5,10-Methenyltetrahydrofolate. 5,10-Methenyltetrahydrofolate + H2O <=> 10-Formyltetrahydrofolate + H+ (R01655, EC 3.5.4.9). Catalysed by methylenetetrahydrofolate dehydrogenase (NADP+) / methenyltetrahydrofolate cyclohydrolase: folD (P2W74_16890).
  5,10-Methenyltetrahydrofolate <=> 5,10-Methylenetetrahydrofolate. 5,10-Methylenetetrahydrofolate + NADP+ <=> 5,10-Methenyltetrahydrofolate + NADPH (R01220, EC 1.5.1.5). Catalysed by methylenetetrahydrofolate dehydrogenase (NADP+) / methenyltetrahydrofolate cyclohydrolase: folD.
  5,10-Methylenetetrahydrofolate <=> 5-Methyltetrahydrofolate. 5-Methyltetrahydrofolate + NAD+ <=> 5,10-Methylenetetrahydrofolate + NADH + H+ (R07168, EC 1.5.1.54). Catalysed by methylenetetrahydrofolate reductase (NADH): metF (P2W74_22025).
  (2R)-3-Sulfolactate <=> 3-Sulfopyruvate. (2R)-3-Sulfolactate + NAD+ <=> 3-Sulfopyruvate + NADH + H+ (R07136, EC 1.1.1.37). Catalysed by malate dehydrogenase: mdh.
  L-Aspartate <=> 4-Phospho-L-aspartate. ATP + L-Aspartate <=> ADP + 4-Phospho-L-aspartate (R00480, EC 2.7.2.4). Catalysed by aspartate kinase: lysC (P2W74_21625); bifunctional aspartokinase / homoserine dehydrogenase 2: metL (P2W74_22065).
  4-Phospho-L-aspartate <=> L-Aspartate 4-semialdehyde. L-Aspartate 4-semialdehyde + Orthophosphate + NADP+ <=> 4-Phospho-L-aspartate + NADPH + H+ (R02291, EC 1.2.1.11). Catalysed by aspartate-semialdehyde dehydrogenase: asd (P2W74_01310).
  5-Carboxymethyl-2-hydroxymuconate <=> 5-Carboxy-2-oxohept-3-enedioate (R04379, EC 5.3.3.10). Catalysed by 5-carboxymethyl-2-hydroxymuconate isomerase: P2W74_19875.
  Ascorbate <=> L-Ascorbate 6-phosphate. Protein N(pi)-phospho-L-histidine + Ascorbate <=> Protein histidine + L-Ascorbate 6-phosphate (R07671, EC 2.7.1.194). Catalysed by ascorbate PTS system EIIA or EIIAB component: P2W74_22490; ascorbate PTS system EIIB component: P2W74_22510; ascorbate PTS system EIIC component: P2W74_20305, P2W74_22505.
  L-Ribulose 5-phosphate <=> D-Xylulose 5-phosphate (R05850, EC 5.1.3.4). Catalysed by L-ribulose-5-phosphate 4-epimerase: araD (P2W74_19230).
  D-Fructose 6-phosphate <=> D-Fructose 1,6-bisphosphate. ATP + D-Fructose 6-phosphate <=> ADP + D-Fructose 1,6-bisphosphate (R00756, EC 2.7.1.11). Catalysed by 6-phosphofructokinase 1: pfkA (P2W74_22200), P2W74_22515; 6-phosphofructokinase 2: pfkB (P2W74_13195).
  6-Phospho-D-gluconate <=> 2-Dehydro-3-deoxy-6-phospho-D-gluconate. 6-Phospho-D-gluconate <=> 2-Dehydro-3-deoxy-6-phospho-D-gluconate + H2O (R02036, EC 4.2.1.12). Catalysed by phosphogluconate dehydratase: edd (P2W74_14040).
  Oxaloacetate <=> Phosphoenolpyruvate. ATP + Oxaloacetate <=> ADP + Phosphoenolpyruvate + CO2 (R00341, EC 4.1.1.49). Catalysed by phosphoenolpyruvate carboxykinase (ATP): pckA (P2W74_01465).
  (S)-Malate <=> Pyruvate + CO2. (S)-Malate + NADP+ <=> Pyruvate + CO2 + NADPH + H+ (R00216, EC 1.1.1.40). Catalysed by malate dehydrogenase (oxaloacetate-decarboxylating)(NADP+): maeB (P2W74_06645).
  Acetaldehyde <=> Acetate. Acetaldehyde + NADP+ + H2O <=> Acetate + NADPH + H+ (R00711, EC 1.2.1.-). Catalysed by aldehyde dehydrogenase: aldB (P2W74_00615).
  Ethylene glycol <=> Glycolaldehyde. Ethylene glycol + NAD+ <=> Glycolaldehyde + NADH + H+ (R01781, EC 1.1.1.77). Catalysed by lactaldehyde reductase: fucO (P2W74_04550).
  Glycolaldehyde <=> Glycolate. Glycolaldehyde + NAD+ + H2O <=> Glycolate + NADH + H+ (R01333, EC 1.2.1.21). Catalysed by lactaldehyde dehydrogenase / glycolaldehyde dehydrogenase: aldA (P2W74_11720).
  Glycolate <=> Glyoxylate. Glycolate + NADP+ <=> Glyoxylate + NADPH + H+ (R00465, EC 1.1.1.79). Catalysed by glyoxylate/hydroxypyruvate/2-ketogluconate reductase: ghrB; glyoxylate/hydroxypyruvate reductase: ghrA.
  (S)-Malate <=> Glyoxylate. (S)-Malate + CoA <=> Acetyl-CoA + H2O + Glyoxylate (R00472, EC 2.3.3.9). Catalysed by malate synthase: aceB (P2W74_21675).
  Pyruvate <=> Phosphoenolpyruvate. ATP + Pyruvate <=> ADP + Phosphoenolpyruvate (R00200, EC 2.7.1.40). Catalysed by pyruvate kinase: pykF (P2W74_13010), pyk (P2W74_14055).
  Pyruvate <=> Acetyl-CoA. Pyruvate + CoA + NAD+ <=> Acetyl-CoA + CO2 + NADH + H+ (R00209, EC 1.2.1.104). Catalysed by pyruvate dehydrogenase E1 component: aceE (P2W74_18970); dihydrolipoyl dehydrogenase: lpdA (P2W74_18960), lpdA (P2W74_21460); pyruvate dehydrogenase E2 component (dihydrolipoyllysine-residue acetyltransferase): aceF (P2W74_18965).
  Pyruvate <=> Acetyl-CoA. Acetyl-CoA + Formate <=> CoA + Pyruvate (R00212, EC 2.3.1.54). Catalysed by formate C-acetyltransferase: pflB (P2W74_02775), pflB (P2W74_14955).
